SRR9275018.asm1 (Gibbons-Lab/2021_microbiome_course_data): Central Metabolism
Organism: an organism or community that the file does not name
3 reactions and 3 genes.
The model file names no subsystems; reactions are grouped by the subsystem or pathway that their identifiers have in BiGG, VMH, KEGG or MetaCyc, so a group may be only a fragment of its pathway.

reaction | equation | compartment | EC | gene rule | PMID
1,3-propanediol dehydrogenase | 3-Hydroxypropanal + H+ + Nicotinamide adenine dinucleotide - reduced ⇌ 1,3-Propanediol + Nicotinamide adenine dinucleotide | cytosol | 1.1.1.202 | k141_51_26 | -
Fumarate reductase / succinate dehydrogenase (irreversible) (periplasmic, membrane potential dissipating) | 2 H+ [periplasm] + Menaquinone 8 [cytosol] + Succinate [cytosol] → Fumarate [cytosol] + 2 H+ [cytosol] + Menaquinol 8 [cytosol] | several | - | k141_28_27 | -
Pyruvate,phosphate dikinase. | ATP + Phosphate + Pyruvate → AMP + H+ + Phosphoenolpyruvate + Diphosphate | cytosol | 2.7.9.1 | k141_32_11 | -